# Phospholipid Biosynthesis CL(15:0cycw5/16:1(9Z)/16:1(9Z)/14:0) (SMP0001142, PW001126)

Organism: Escherichia coli
Category: Metabolite Pathway / Metabolic

## Summary
Phospholipids are membrane components in E. coli. The major phospholipids of E. coli are phosphatidylethanolamine, phosphatidylglycerol, and cardiolipin. All phospholipids contain sn-glycerol-3-phosphate esterified with fatty acids at the sn-1 and sn-2 positions. The reaction starts from a glycerone phosphate (dihydroxyacetone phosphate) produced in glycolysis. The glycerone phosphate is transformed into an sn-glycerol 3-phosphate (glycerol 3 phosphate) by NADPH-driven glycerol-3-phosphate dehydrogenase. sn-Glycerol 3-phosphate is transformed to a 1-acyl-sn-glycerol 3-phosphate (lysophosphatidic acid). This can be achieved by an sn-glycerol-3-phosphate acyltransferase that interacts either with a long-chain acyl-CoA or with an acyl-[acp]. The 1-acyl-sn-glycerol 3-phosphate is transformed into a 1,2-diacyl-sn-glycerol 3-phosphate (phosphatidic acid) through a 1-acylglycerol-3-phosphate O-acyltransferase. This compound is then converted into a CPD-diacylglycerol through a CTP phosphatidate cytididyltransferase. CPD-diacylglycerol can be transformed either into an L-1-phosphatidylserine or an L-1-phosphatidylglycerol-phosphate through a phosphatidylserine synthase or a phosphatidylglycerophosphate synthase, respectively. The L-1-phosphatidylserine transforms into L-1-phosphatidylethanolamine through a phosphatidylserine decarboxylase. On the other hand, L-1-phosphatidylglycerol-phosphate gets transformed into an L-1-phosphatidyl-glycerol through a phosphatidylglycerophosphatase. These 2 products combine to produce a cardiolipin and an ethanolamine. The L-1 phosphatidyl-glycerol can also interact with cardiolipin synthase resulting in a glycerol and a cardiolipin.

## Steps
1. Dihydroxyacetone phosphate + Hydrogen Ion + NADPH => NADP + Glycerol 3-phosphate; catalyst: glycerol-3-phosphate dehydrogenase (aerobic) (gpsA); EC 1.1.1.94
2. Acyl carrier protein (acpP) + Glycerol 3-phosphate => Acyl carrier protein (acpP) + LPA(18:1(9Z)/0:0); catalyst: Glycerol-3-phosphate acyltransferase (plsB)
3. LPA(18:1(9Z)/0:0) + Stearoyl-CoA => Coenzyme A + DG(19:1(9Z)/18:1(9Z)/0:0); catalyst: 1-acyl-sn-glycerol-3-phosphate acyltransferase (plsC)
4. Cytidine triphosphate + Hydrogen Ion + DG(19:1(9Z)/18:1(9Z)/0:0) => CDP-DG(19:1(9Z)/18:1(9Z)) + Pyrophosphate; catalyst: Phosphatidate cytidylyltransferase (cdsA)
5. CDP-DG(19:1(9Z)/18:1(9Z)) + Glycerol 3-phosphate => Cytidine monophosphate + Hydrogen Ion + PGP(18:1(9Z)/18:1(9Z)); catalyst: CDP-diacylglycerol--glycerol-3-phosphate 3-phosphatidyltransferase (pgsA)
6. CDP-DG(19:1(9Z)/18:1(9Z)) + L-Serine => Cytidine monophosphate + Hydrogen Ion + PS(19:iso/18:1(9Z)); catalyst: CDP-diacylglycerol--serine O-phosphatidyltransferase (pssA)
7. Acyl carrier protein (acpP) + LPA(18:1(9Z)/0:0) => Acyl carrier protein (acpP) + DG(19:1(9Z)/18:1(9Z)/0:0); catalyst: 1-acyl-sn-glycerol-3-phosphate acyltransferase (plsC)
8. Octadecenoyl-CoA (N-C18:1CoA) + Glycerol 3-phosphate => Coenzyme A + LPA(18:1(9Z)/0:0); catalyst: Glycerol-3-phosphate acyltransferase (plsB)
9. Hydrogen Ion + PS(15:0cyclo/14:0(3-OH)) => PE(15:0cyclo/14:0(3-OH)) + Carbon dioxide; catalyst: Phosphatidylserine decarboxylase proenzyme (psd)
10. PGP(16:1(9Z)/16:1(9Z)) + Water => PG(16:1(9Z)/16:1(9Z)) + Phosphate; catalyst: phosphatidylglycerophosphatase (pgpB, pgpA)
11. 2 PG(16:1(9Z)/16:1(9Z)) => Glycerol + CL(16:1(9Z)/16:1(9Z)/16:1(9Z)/16:1(9Z)); catalyst: cardiolipin synthase (clsB, clsA)
12. PE(15:0cyclo/14:0(3-OH)) + PG(16:1(9Z)/16:1(9Z)) => CL(15:0cyclo/16:1(9Z)/16:1(9Z)/14:0) + Ethanolamine; catalyst: cardiolipin synthase c (clsC)

## Linked pathways
glycolysis and pyruvate dehydrogenase (SMP00807)

## Proteins
1-acyl-sn-glycerol-3-phosphate acyltransferase (plsC, P26647); Cardiolipin synthase (clsA, P0A6H8); Glycerol-3-phosphate dehydrogenase [NAD(P)+] (gpsA, P0A6S7); Phosphatidylglycerophosphatase A (pgpA, P18200); CDP-diacylglycerol--serine O-phosphatidyltransferase (pssA, P23830); Putative cardiolipin synthase ybhO (clsB, P0AA84); Acyl carrier protein (acpP, P0A6A8); Glycerol-3-phosphate acyltransferase (plsB, P0A7A7); CDP-diacylglycerol--glycerol-3-phosphate 3-phosphatidyltransferase (pgsA, P0ABF8); cardiolipin synthase c (clsC, P75919); Phosphatidate cytidylyltransferase (cdsA, P0ABG1); Phosphatidylserine decarboxylase proenzyme (psd, P0A8K1); Phosphatidylglycerophosphatase B (pgpB, P0A924)

## Metabolites
CDP-DG(19:1(9Z)/18:1(9Z)); CL(15:0cyclo/16:1(9Z)/16:1(9Z)/14:0); CL(16:1(9Z)/16:1(9Z)/16:1(9Z)/16:1(9Z)); Carbon dioxide; Coenzyme A; Cytidine monophosphate; Cytidine triphosphate; DG(19:1(9Z)/18:1(9Z)/0:0); Dihydroxyacetone phosphate; Ethanolamine; Glycerol; Glycerol 3-phosphate; Hydrogen Ion; L-Serine; LPA(18:1(9Z)/0:0); NADP; NADPH; Octadecenoyl-CoA (N-C18:1CoA); PE(15:0cyclo/14:0(3-OH)); PG(16:1(9Z)/16:1(9Z)); PGP(16:1(9Z)/16:1(9Z)); PGP(18:1(9Z)/18:1(9Z)); PS(15:0cyclo/14:0(3-OH)); PS(19:iso/18:1(9Z)); Phosphate; Pyrophosphate; Stearoyl-CoA; Water

## References
PMID 26443744, PMID 8041620, PMID 9278503, PMID 16738553, PMID 10074094, PMID 6251087, PMID 6997313, PMID 1557036, PMID 2995358, PMID 2002065, PMID 9205837, PMID 3042771, PMID 7610040, PMID 3003065, PMID 8195097, PMID 9097040, PMID 2846511, PMID 8940025